One subsystem of AGORA2 Staphylococcus aureus M0823, a genome-scale metabolic model of Staphylococcus aureus M0823, version 2.01: 160 reactions and 22 genes.

reaction | equation | compartment | EC | gene rule | PMID
14-methyl-hexa-decanoyl-ACP[acyl-carrier-protein] transferase | 14-methyl-hexa-decanoyl-ACP + CoA ⇌ acyl carrier protein + fa12coa,Anteiso-C17:0 CoA Anteisoheptadecanoyl-CoA | cytosol | 2.3.1.180 | U3K_RS10040 | -
2-methylbutanoyl-CoA[acyl-carrier-protein] transferase | 2-methylbutanoyl-CoA(4-) + acyl carrier protein ⇌ 2-methylbutanoyl-ACP,2-methylbutyryl-ACP + CoA | cytosol | 2.3.1.180 | U3K_RS10040 | -
12-methyl-tetra-decanoyl-ACP[acyl-carrier-protein] transferase | 12-methyl-tetra-decanoyl-ACP + CoA ⇌ acyl carrier protein + fa4coa,Anteiso-C15:0 CoA Anteisopentadecanoyl-CoA | cytosol | 2.3.1.180 | U3K_RS10040 | -
2-methylpropionyl-CoA[acyl-carrier-protein] transferase | acyl carrier protein + isobutyryl-CoA(4-) ⇌ 2-methylpropionyl-ACP,isobutyryl-ACP + CoA | cytosol | 2.3.1.180 | U3K_RS10040 | -
14-methyl-pentadecanoyl-ACP[acyl-carrier-protein] transferase | 14-methyl-pentadecanoyl-ACP + CoA ⇌ acyl carrier protein + fa6coa,Iso-C16:0 CoA Isohexadecanoyl-CoA | cytosol | 2.3.1.180 | U3K_RS10040 | -
15-methyl-hexa-decanoyl-ACP[acyl-carrier-protein] transferase | 15-methyl-hexa-decanoyl-ACP + CoA ⇌ acyl carrier protein + fa11coa, Iso-C17:0 CoA Isoheptadecanoyl-CoA | cytosol | 2.3.1.180 | U3K_RS10040 | -
13-methyl-tetra-decanoyl-ACP[acyl-carrier-protein] transferase | 13-methyl-tetra-decanoyl-ACP + CoA ⇌ acyl carrier protein + fa3coa,Iso-C15:0 CoA Isopentadecanoyl-CoA | cytosol | 2.3.1.180 | U3K_RS10040 | -
12-methyl-tridecanoyl-ACP[acyl-carrier-protein] transferase | 12-methyl-tridecanoyl-ACP + CoA ⇌ acyl carrier protein + fa1coa,Iso-C14:0 CoA Isotetradecanoyl-CoA | cytosol | 2.3.1.180 | U3K_RS10040 | -
3-methylbutanoyl-CoA[acyl-carrier-protein] transferase | acyl carrier protein + Isovaleryl-CoA ⇌ 3-methylbutanoyl-ACP,isovaleryl-ACP + CoA | cytosol | 2.3.1.180 | U3K_RS10040 | -
hexadecanoyl-ACP[acyl-carrier-protein] transferase | CoA + Palmitoyl-ACP (n-C16:0ACP) ⇌ acyl carrier protein + Palmitoyl-CoA (n-C16:0CoA) | cytosol | 2.3.1.180 | U3K_RS10040 | -
stearyl-ACP[acyl-carrier-protein] transferase | CoA + Octadecanoyl-ACP (n-C18:0ACP) ⇌ acyl carrier protein + Stearoyl-CoA (n-C18:0CoA) | cytosol | 2.3.1.180 | U3K_RS10040 | -
tetradecanoyl-ACP[acyl-carrier-protein] transferase | CoA + Myristoyl-ACP (n-C14:0ACP) ⇌ acyl carrier protein + Tetradecanoyl-CoA (n-C14:0CoA) | cytosol | 2.3.1.180 | U3K_RS10040 | -
myristoyl-1-acylglycerol-3-phosphate O-acyltransferase | 1-tetradecanoyl-sn-glycerol 3-phosphate + Tetradecanoyl-CoA (n-C14:0CoA) → CoA + 1,2-ditetradecanoyl-sn-glycerol 3-phosphate | cytosol | 2.3.1.51 | U3K_RS13005 | -
CDP-diacylglycerol synthetase (n-C14:0) | CTP + H+ + 1,2-ditetradecanoyl-sn-glycerol 3-phosphate → CDP-1,2-ditetradecanoylglycerol + Diphosphate | cytosol | 2.7.7.41 | U3K_RS10495 | -
Phosphatidylglycerol synthase (n-C14:0) | CDP-1,2-ditetradecanoylglycerol + Glycerol 3-phosphate → CMP + H+ + Phosphatidylglycerophosphate (ditetradecanoyl, n-C14:0) | cytosol | 2.7.8.5 | U3K_RS10605 | -
stearoyl-1-acylglycerol-3-phosphate O-acyltransferase | 1-octadecanoyl-sn-glycerol 3-phosphate + Stearoyl-CoA (n-C18:0CoA) → CoA + 1,2-dioctadecanoyl-sn-glycerol 3-phosphate | cytosol | 2.3.1.51 | U3K_RS13005 | -
CDP-diacylglycerol synthetase (n-C18:0) | CTP + H+ + 1,2-dioctadecanoyl-sn-glycerol 3-phosphate → CDP-1,2-dioctadecanoylglycerol + Diphosphate | cytosol | 2.7.7.41 | U3K_RS10495 | -
Phosphatidylglycerol synthase (n-C18:0) | CDP-1,2-dioctadecanoylglycerol + Glycerol 3-phosphate → CMP + H+ + Phosphatidylglycerophosphate (dioctadecanoyl, n-C18:0) | cytosol | 2.7.8.5 | U3K_RS10605 | -
phosphatidylglycerol phosphate phosphatase (n-C18:0) | H2O + Phosphatidylglycerophosphate (dioctadecanoyl, n-C18:0) → Phosphatidylglycerol (dioctadecanoyl, n-C18:0) + phosphate | cytosol | 3.1.3.27 | - | -
stearoyl-cardiolipin synthase | 2 Phosphatidylglycerol (dioctadecanoyl, n-C18:0) ⇌ cardiolipin (tetraoctadecanoyl, n-C18:0) + Glycerol | cytosol | 2.7.8.- | U3K_RS10785 or U3K_RS14945 | -
myristoyl-cardiolipin synthase | 2 Phosphatidylglycerol (ditetradecanoyl, n-C14:0) ⇌ cardiolipin (tetratetradecanoyl, n-C14:0) + Glycerol | cytosol | 2.7.8.- | U3K_RS10785 or U3K_RS14945 | -
palmitoyl-cardiolipin synthase | 2 Phosphatidylglycerol (dihexadecanoyl, n-C16:0) ⇌ cardiolipin (tetrahexadecanoyl, n-C16:0) + Glycerol | cytosol | 2.7.8.- | U3K_RS10785 or U3K_RS14945 | -
anteisopentadecanoyl-cardiolipin synthase | 2 Phosphatidylglycerol (12-methyl-tetradecanoyl, anteiso-C15) ⇌ cardiolipin (12-methyl-tetradecanoyl, anteiso-C15) + Glycerol | cytosol | 2.7.8.- | U3K_RS10785 or U3K_RS14945 | -
anteisoheptadecanoyl-cardiolipin synthase | 2 Phosphatidylglycerol (14-methyl-hexadecanoyl, anteiso-C17) ⇌ cardiolipin (14-methyl-hexadecanoyl, anteiso-C17) + Glycerol | cytosol | 2.7.8.- | U3K_RS14945 or U3K_RS10785 | -
isotetradecanoyl-cardiolipin synthase | 2 Phosphatidylglycerol (12-methyltridecanoyl, iso-C14) ⇌ cardiolipin (12-methyl-tridecanoyl, iso-C14) + Glycerol | cytosol | 2.7.8.- | U3K_RS10785 or U3K_RS14945 | -
isopentadecanoyl-cardiolipin synthase | 2 Phosphatidylglycerol (13-methyltetradecanoyl, iso-C15) ⇌ cardiolipin (13-methyl-tetradecanoyl, iso-C15) + Glycerol | cytosol | 2.7.8.- | U3K_RS14945 or U3K_RS10785 | -
isohexadecanoyl-cardiolipin synthase | 2 Phosphatidylglycerol (14-methylpentadecanoyl, iso-C16) ⇌ cardiolipin (14-methyl-pentadecanoyl, iso-C16) + Glycerol | cytosol | 2.7.8.- | U3K_RS10785 or U3K_RS14945 | -
isoheptadecanoyl-cardiolipin synthase | 2 Phosphatidylglycerol (15-methyl-hexadecanoyl, iso-C17) ⇌ cardiolipin (15-methyl-hexadecanoyl, iso-C17) + Glycerol | cytosol | 2.7.8.- | U3K_RS14945 or U3K_RS10785 | -
Glycerol Kinase | ATP + Glycerol → ADP + Glycerol 3-phosphate + H+ | cytosol | 2.7.1.30 | U3K_RS10685 | -
glycerol-3-phosphate acyltransferase (C12:0) | Dodecanoyl-ACP (n-C12:0ACP) + Glycerol 3-phosphate → 1-acyl-sn-glycerol 3-phosphate(2-) + acyl carrier protein | cytosol | 2.3.1.15 | U3K_RS10035 and U3K_RS10955 | -
1-tetradecanoyl-sn-glycerol 3-phosphate O-acyltransferase (n-C12:0) | 1-acyl-sn-glycerol 3-phosphate(2-) + Dodecanoyl-ACP (n-C12:0ACP) → acyl carrier protein + 1,2-didodecanoyl-sn-glycerol 3-phosphate | cytosol | 2.3.1.51 | U3K_RS13005 | -
CDP-diacylglycerol synthetase (n-C12:0) | CTP + H+ + 1,2-didodecanoyl-sn-glycerol 3-phosphate → CDP-1,2-didodecanoylglycerol + Diphosphate | cytosol | 2.7.7.41 | U3K_RS10495 | -
Phosphatidylglycerol synthase (n-C12:0) | CDP-1,2-didodecanoylglycerol + Glycerol 3-phosphate → CMP + H+ + Phosphatidylglycerophosphate (didodecanoyl, n-C12:0) | cytosol | 2.7.8.5 | U3K_RS10605 | -
Lysophospholipase L1 (2-acylglycerophosphotidate, n-C12:0) | 1-acyl-sn-glycerol 3-phosphate(2-) + H2O → laurate + Glycerol 3-phosphate + H+ | cytosol | 3.1.1.5 | U3K_RS10695 or U3K_RS13185 | -
glycerol-3-phosphate acyltransferase (C14:0) | Glycerol 3-phosphate + Myristoyl-ACP (n-C14:0ACP) → 1-tetradecanoyl-sn-glycerol 3-phosphate + acyl carrier protein | cytosol | 2.3.1.15 | U3K_RS10035 and U3K_RS10955 | -
1-tetradecanoyl-sn-glycerol 3-phosphate O-acyltransferase (n-C14:0) | 1-tetradecanoyl-sn-glycerol 3-phosphate + Myristoyl-ACP (n-C14:0ACP) → acyl carrier protein + 1,2-ditetradecanoyl-sn-glycerol 3-phosphate | cytosol | 2.3.1.51 | U3K_RS13005 | -
Lysophospholipase L1 (2-acylglycerophosphotidate, n-C14:0) | 1-tetradecanoyl-sn-glycerol 3-phosphate + H2O → Glycerol 3-phosphate + H+ + tetradecanoate (n-C14:0) | cytosol | 3.1.1.5 | U3K_RS13185 or U3K_RS10695 | -
glycerol-3-phosphate acyltransferase (C14:1) | Glycerol 3-phosphate + cis-tetradec-7-enoyl-[acyl-carrier protein] (n-C14:1) → 1-tetradec-7-enoyl-sn-glycerol 3-phosphate + acyl carrier protein | cytosol | 2.3.1.15 | U3K_RS10035 and U3K_RS10955 | -
1-tetradec-7-enoyl-sn-glycerol 3-phosphate O-acyltransferase (n-C14:1) | 1-tetradec-7-enoyl-sn-glycerol 3-phosphate + cis-tetradec-7-enoyl-[acyl-carrier protein] (n-C14:1) → acyl carrier protein + 1,2-ditetradec-7-enoyl-sn-glycerol 3-phosphate | cytosol | 2.3.1.51 | U3K_RS13005 | -
CDP-diacylglycerol synthetase (n-C14:1) | CTP + H+ + 1,2-ditetradec-7-enoyl-sn-glycerol 3-phosphate → CDP-1,2-ditetradec-7-enoylglycerol + Diphosphate | cytosol | 2.7.7.41 | U3K_RS10495 | -
Phosphatidylglycerol synthase (n-C14:1) | CDP-1,2-ditetradec-7-enoylglycerol + Glycerol 3-phosphate → CMP + H+ + Phosphatidylglycerophosphate (ditetradec-7-enoyl, n-C14:1) | cytosol | 2.7.8.5 | U3K_RS10605 | -
Lysophospholipase L1 (2-acylglycerophosphotidate, n-C14:1) | 1-tetradec-7-enoyl-sn-glycerol 3-phosphate + H2O → Glycerol 3-phosphate + H+ + tetradecenoate (n-C14:1) | cytosol | 3.1.1.5 | U3K_RS13185 or U3K_RS10695 | -
glycerol-3-phosphate acyltransferase (C16:0) | Glycerol 3-phosphate + Palmitoyl-ACP (n-C16:0ACP) → 1-hexadecanoyl-sn-glycerol 3-phosphate + acyl carrier protein | cytosol | 2.3.1.15 | U3K_RS10035 and U3K_RS10955 | -
palmitoyl-1-acylglycerol-3-phosphate O-acyltransferase | 1-hexadecanoyl-sn-glycerol 3-phosphate + Palmitoyl-CoA (n-C16:0CoA) → CoA + 1,2-dihexadecanoyl-sn-glycerol 3-phosphate | cytosol | 2.3.1.51 | U3K_RS13005 | -
CDP-diacylglycerol synthetase (n-C16:0) | CTP + H+ + 1,2-dihexadecanoyl-sn-glycerol 3-phosphate → CDP-1,2-dihexadecanoylglycerol + Diphosphate | cytosol | 2.7.7.41 | U3K_RS10495 | -
Phosphatidylglycerol synthase (n-C16:0) | CDP-1,2-dihexadecanoylglycerol + Glycerol 3-phosphate → CMP + H+ + Phosphatidylglycerophosphate (dihexadecanoyl, n-C16:0) | cytosol | 2.7.8.5 | U3K_RS10605 | -
1-hexadecanoyl-sn-glycerol 3-phosphate O-acyltransferase (n-C16:0) | 1-hexadecanoyl-sn-glycerol 3-phosphate + Palmitoyl-ACP (n-C16:0ACP) → acyl carrier protein + 1,2-dihexadecanoyl-sn-glycerol 3-phosphate | cytosol | 2.3.1.51 | U3K_RS13005 | -
Lysophospholipase L1 (2-acylglycerophosphotidate, n-C16:0) | 1-hexadecanoyl-sn-glycerol 3-phosphate + H2O → Glycerol 3-phosphate + H+ + Hexadecanoate (n-C16:0) | cytosol | 3.1.1.5 | U3K_RS13185 or U3K_RS10695 | -
glycerol-3-phosphate acyltransferase (C16:1) | Glycerol 3-phosphate + cis-hexadec-9-enoyl-[acyl-carrier protein] (n-C16:1) → 1-hexadec-9-enoyl-sn-glycerol 3-phosphate + acyl carrier protein | cytosol | 2.3.1.15 | U3K_RS10035 and U3K_RS10955 | -
1-hexadec-7-enoyl-sn-glycerol 3-phosphate O-acyltransferase (n-C16:1) | 1-hexadec-9-enoyl-sn-glycerol 3-phosphate + cis-hexadec-9-enoyl-[acyl-carrier protein] (n-C16:1) → acyl carrier protein + 1,2-dihexadec-9-enoyl-sn-glycerol 3-phosphate | cytosol | 2.3.1.51 | U3K_RS13005 | -
CDP-diacylglycerol synthetase (n-C16:1) | CTP + H+ + 1,2-dihexadec-9-enoyl-sn-glycerol 3-phosphate → CDP-1,2-dihexadec-9-enoylglycerol + Diphosphate | cytosol | 2.7.7.41 | U3K_RS10495 | -
Phosphatidylglycerol synthase (n-C16:1) | CDP-1,2-dihexadec-9-enoylglycerol + Glycerol 3-phosphate → CMP + H+ + Phosphatidylglycerophosphate (dihexadec-9-enoyl, n-C16:1) | cytosol | 2.7.8.5 | U3K_RS10605 | -
Lysophospholipase L1 (2-acylglycerophosphotidate, n-C16:1) | 1-hexadec-9-enoyl-sn-glycerol 3-phosphate + H2O → Glycerol 3-phosphate + H+ + Hexadecenoate (n-C16:1) | cytosol | 3.1.1.5 | U3K_RS10695 or U3K_RS13185 | -
glycerol-3-phosphate acyltransferase (C18:0) | Glycerol 3-phosphate + Octadecanoyl-ACP (n-C18:0ACP) → 1-octadecanoyl-sn-glycerol 3-phosphate + acyl carrier protein | cytosol | 2.3.1.15 | U3K_RS10955 and U3K_RS10035 | -
1-octadecanoyl-sn-glycerol 3-phosphate O-acyltransferase (n-C18:0) | 1-octadecanoyl-sn-glycerol 3-phosphate + Octadecanoyl-ACP (n-C18:0ACP) → acyl carrier protein + 1,2-dioctadecanoyl-sn-glycerol 3-phosphate | cytosol | 2.3.1.51 | U3K_RS13005 | -
Phosphatidate phosphatase (n-C18:0) | H2O + 1,2-dioctadecanoyl-sn-glycerol 3-phosphate → 1,2-Diacyl-sn-glycerol (dioctadecanoyl, n-C18:0) + phosphate | cytosol | 3.1.3.4 | - | -
diacylglycerol kinase (n-C18:0) | 1,2-Diacyl-sn-glycerol (dioctadecanoyl, n-C18:0) + ATP → ADP + H+ + 1,2-dioctadecanoyl-sn-glycerol 3-phosphate | cytosol | 2.7.1.107 | U3K_RS12250 | -
Lysophospholipase L1 (2-acylglycerophosphotidate, n-C18:0) | 1-octadecanoyl-sn-glycerol 3-phosphate + H2O → Glycerol 3-phosphate + H+ + octadecanoate (n-C18:0) | cytosol | 3.1.1.5 | U3K_RS13185 or U3K_RS10695 | -
glycerol-3-phosphate acyltransferase (C18:1) | Glycerol 3-phosphate + cis-octadec-11-enoyl-[acyl-carrier protein] (n-C18:1) → 1-octadec-11-enoyl-sn-glycerol 3-phosphate + acyl carrier protein | cytosol | 2.3.1.15 | U3K_RS10035 and U3K_RS10955 | -
1-octadec-7-enoyl-sn-glycerol 3-phosphate O-acyltransferase (n-C18:1) | 1-octadec-11-enoyl-sn-glycerol 3-phosphate + cis-octadec-11-enoyl-[acyl-carrier protein] (n-C18:1) → acyl carrier protein + 1,2-dioctadec-11-enoyl-sn-glycerol 3-phosphate | cytosol | 2.3.1.51 | U3K_RS13005 | -
CDP-diacylglycerol synthetase (n-C18:1) | CTP + H+ + 1,2-dioctadec-11-enoyl-sn-glycerol 3-phosphate → CDP-1,2-dioctadec-11-enoylglycerol + Diphosphate | cytosol | 2.7.7.41 | U3K_RS10495 | -
Phosphatidylglycerol synthase (n-C18:1) | CDP-1,2-dioctadec-11-enoylglycerol + Glycerol 3-phosphate → CMP + H+ + Phosphatidylglycerophosphate (dioctadec-11-enoyl, n-C18:1) | cytosol | 2.7.8.5 | U3K_RS10605 | -
Lysophospholipase L1 (2-acylglycerophosphotidate, n-C18:1) | 1-octadec-11-enoyl-sn-glycerol 3-phosphate + H2O → Glycerol 3-phosphate + H+ + octadecenoate (n-C18:1) | cytosol | 3.1.1.5 | U3K_RS13185 or U3K_RS10695 | -
anteisopentadecanoyl-glycerol-3-phosphate O-acyltransferase | fa4coa,Anteiso-C15:0 CoA Anteisopentadecanoyl-CoA + Glycerol 3-phosphate + H+ → 1-anteisopentadecanoyl-sn-glycerol 3-phosphate (12-methyl-tetradecanoyl, anteiso-C15) + CoA | cytosol | 2.3.1.15 | U3K_RS10035 and U3K_RS10955 | -
anteisopentadecanoyl-1-acylglycerol-3-phosphate O-acyltransferase | 1-anteisopentadecanoyl-sn-glycerol 3-phosphate (12-methyl-tetradecanoyl, anteiso-C15) + fa4coa,Anteiso-C15:0 CoA Anteisopentadecanoyl-CoA → CoA + H+ + 1,2-dianteisopentadecanoyl-sn-glycerol 3-phosphate (12-methyl-tetradecanoyl, anteiso-C15) | cytosol | 2.3.1.51 | U3K_RS13005 | -
anteisopentadecanoyl-phosphatidate cytidylyltransferase | CTP + H+ + 1,2-dianteisopentadecanoyl-sn-glycerol 3-phosphate (12-methyl-tetradecanoyl, anteiso-C15) → CDP-1,2-dianteisopentadecanoylglycerol (12-methyl-tetradecanoyl, anteiso-C15) + Diphosphate | cytosol | 2.7.7.41 | U3K_RS10495 | -
anteisopentadecanoyl-CDPdiacylglycerolsn-glycerol-3-phosphate 3-phosphatidyltransferase | CDP-1,2-dianteisopentadecanoylglycerol (12-methyl-tetradecanoyl, anteiso-C15) + Glycerol 3-phosphate → CMP + H+ + Phosphatidylglycerophosphate (12-methyl-tetradecanoyl, anteiso-C15) | cytosol | 2.7.8.5 | U3K_RS10605 | -
anteisoheptadecanoyl-glycerol-3-phosphate O-acyltransferase | fa12coa,Anteiso-C17:0 CoA Anteisoheptadecanoyl-CoA + Glycerol 3-phosphate → 1-anteisoheptadecanoyl-sn-glycerol 3-phosphate (14-methyl-hexadecanoyl, anteiso-C17) + CoA | cytosol | 2.3.1.15 | U3K_RS10035 and U3K_RS10955 | -
anteisoheptadecanoyl-1-acylglycerol-3-phosphate O-acyltransferase | 1-anteisoheptadecanoyl-sn-glycerol 3-phosphate (14-methyl-hexadecanoyl, anteiso-C17) + fa12coa,Anteiso-C17:0 CoA Anteisoheptadecanoyl-CoA → CoA + 1,2-dianteisoheptadecanoyl-sn-glycerol 3-phosphate (14-methyl-hexadecanoyl, anteiso-C17) | cytosol | 2.3.1.51 | U3K_RS13005 | -
anteisoheptadecanoyl-phosphatidate cytidylyltransferase | CTP + H+ + 1,2-dianteisoheptadecanoyl-sn-glycerol 3-phosphate (14-methyl-hexadecanoyl, anteiso-C17) → CDP-1,2-dianteisoheptadecanoylglycerol (14-methyl-hexadecanoyl, anteiso-C17) + Diphosphate | cytosol | 2.7.7.41 | U3K_RS10495 | -
anteisoheptadecanoyl-CDPdiacylglycerolsn-glycerol-3-phosphate 3-phosphatidyltransferase | CDP-1,2-dianteisoheptadecanoylglycerol (14-methyl-hexadecanoyl, anteiso-C17) + Glycerol 3-phosphate → CMP + H+ + Phosphatidylglycerophosphate (14-methyl-hexadecanoyl, anteiso-C17) | cytosol | 2.7.8.5 | U3K_RS10605 | -
anteisoheptadecanoyl-Phosphatidylglycerophosphate phosphohydrolase | H2O + Phosphatidylglycerophosphate (14-methyl-hexadecanoyl, anteiso-C17) → Phosphatidylglycerol (14-methyl-hexadecanoyl, anteiso-C17) + phosphate | cytosol | 3.1.3.27 | - | -
anteisoheptadecanoyl-CDPdiacylglycerol-serine O-phosphatidyltransferase | CDP-1,2-dianteisoheptadecanoylglycerol (14-methyl-hexadecanoyl, anteiso-C17) + L-serine → CMP + H+ + Phosphatidylserine (14-methyl-hexadecanoyl, anteiso-C17) | cytosol | 2.7.8.8 | - | -
anteisoheptadecanoyl-phosphatidylserine decarboxylase | H+ + Phosphatidylserine (14-methyl-hexadecanoyl, anteiso-C17) → CO2 + Phosphatidylethanolamine (14-methyl-hexadecanoyl, anteiso-C17) | cytosol | 4.1.1.65 | - | -
anteisoheptadecanoyl-phosphatidic acid phosphatase | H2O + 1,2-dianteisoheptadecanoyl-sn-glycerol 3-phosphate (14-methyl-hexadecanoyl, anteiso-C17) → 1,2-Dianteisoheptadecanoyl-sn-glycerol + phosphate | cytosol | 3.1.3.4 | - | -
anteisoheptadecanoyl-UDP-glucosyltransferase (monoglucosyl) | 1,2-Dianteisoheptadecanoyl-sn-glycerol + UDPglucose ⇌ H+ + Monoglucosyl-1,2 dianteisoheptadecanoylglycerol + UDP | cytosol | - | U3K_RS08900 | -
anteisoheptadecanoyl-UDP-glucosyltransferase (diglucosyl) | Monoglucosyl-1,2 dianteisoheptadecanoylglycerol + UDPglucose ⇌ Diglucosyl-1,2 dianteisoheptadecanoylglycerol + H+ + UDP | cytosol | - | U3K_RS08900 | -
anteisoheptadecanoyl-Diacylglycerol kinase | 1,2-Dianteisoheptadecanoyl-sn-glycerol + ATP → ADP + H+ + 1,2-dianteisoheptadecanoyl-sn-glycerol 3-phosphate (14-methyl-hexadecanoyl, anteiso-C17) | cytosol | 2.7.1.107 | U3K_RS12250 | -
isotetradecanoyl-glycerol-3-phosphate O-acyltransferase | Glycerol 3-phosphate + H+ + fa1coa,Iso-C14:0 CoA Isotetradecanoyl-CoA → 1-isotetradecanoyl-sn-glycerol 3-phosphate (12-methyl-tridecanoyl, iso-C14) + CoA | cytosol | 2.3.1.15 | U3K_RS10955 and U3K_RS10035 | -
isotetradecanoyl-1-acylglycerol-3-phosphate O-acyltransferase | 1-isotetradecanoyl-sn-glycerol 3-phosphate (12-methyl-tridecanoyl, iso-C14) + fa1coa,Iso-C14:0 CoA Isotetradecanoyl-CoA → CoA + H+ + 1,2-diisotetradecanoyl-sn-glycerol 3-phosphate (12-methyl-tridecanoyl, iso-C14) | cytosol | 2.3.1.51 | U3K_RS13005 | -
isotetradecanoyl-phosphatidate cytidylyltransferase | CTP + H+ + 1,2-diisotetradecanoyl-sn-glycerol 3-phosphate (12-methyl-tridecanoyl, iso-C14) → CDP-1,2-diisotetradecanoylglycerol (12-methyl-tridecanoyl, iso-C14) + Diphosphate | cytosol | 2.7.7.41 | U3K_RS10495 | -
isotetradecanoyl-CDPdiacylglycerolsn-glycerol-3-phosphate 3-phosphatidyltransferase | CDP-1,2-diisotetradecanoylglycerol (12-methyl-tridecanoyl, iso-C14) + Glycerol 3-phosphate → CMP + H+ + Phosphatidylglycerophosphate (12-methyltridecanoyl, iso-C14) | cytosol | 2.7.8.5 | U3K_RS10605 | -
isopentadecanoyl-glycerol-3-phosphate O-acyltransferase | Glycerol 3-phosphate + H+ + fa3coa,Iso-C15:0 CoA Isopentadecanoyl-CoA → 1-isopentadecanoyl-sn-glycerol 3-phosphate (13-methyl-tetradecanoyl, iso-C15) + CoA | cytosol | 2.3.1.15 | U3K_RS10035 and U3K_RS10955 | -
isopentadecanoyl-1-acylglycerol-3-phosphate O-acyltransferase | 1-isopentadecanoyl-sn-glycerol 3-phosphate (13-methyl-tetradecanoyl, iso-C15) + fa3coa,Iso-C15:0 CoA Isopentadecanoyl-CoA → CoA + H+ + 1,2-diisopentadecanoyl-sn-glycerol 3-phosphate (13-methyl-tetradecanoyl, iso-C15) | cytosol | 2.3.1.51 | U3K_RS13005 | -
isopentadecanoyl-phosphatidate cytidylyltransferase | CTP + H+ + 1,2-diisopentadecanoyl-sn-glycerol 3-phosphate (13-methyl-tetradecanoyl, iso-C15) → CDP-1,2-diisopentadecanoylglycerol (13-methyl-tetradecanoyl, iso-C15) + Diphosphate | cytosol | 2.7.7.41 | U3K_RS10495 | -
isopentadecanoyl-CDPdiacylglycerolsn-glycerol-3-phosphate 3-phosphatidyltransferase | CDP-1,2-diisopentadecanoylglycerol (13-methyl-tetradecanoyl, iso-C15) + Glycerol 3-phosphate → CMP + H+ + Phosphatidylglycerophosphate (13-methyltetradecanoyl, iso-C15) | cytosol | 2.7.8.5 | U3K_RS10605 | -
isohexadecanoyl-glycerol-3-phosphate O-acyltransferase | Glycerol 3-phosphate + H+ + fa6coa,Iso-C16:0 CoA Isohexadecanoyl-CoA → 1-isohexadecanoyl-sn-glycerol 3-phosphate (14-methyl-pentadecanoyl, iso-C16) + CoA | cytosol | 2.3.1.15 | U3K_RS10035 and U3K_RS10955 | -
isohexadecanoyl-1-acylglycerol-3-phosphate O-acyltransferase | 1-isohexadecanoyl-sn-glycerol 3-phosphate (14-methyl-pentadecanoyl, iso-C16) + fa6coa,Iso-C16:0 CoA Isohexadecanoyl-CoA → CoA + H+ + 1,2-diisohexadecanoyl-sn-glycerol 3-phosphate (14-methyl-pentadecanoyl, iso-C16) | cytosol | 2.3.1.51 | U3K_RS13005 | -
isohexadecanoyl-phosphatidate cytidylyltransferase | CTP + H+ + 1,2-diisohexadecanoyl-sn-glycerol 3-phosphate (14-methyl-pentadecanoyl, iso-C16) → CDP-1,2-diisohexadecanoylglycerol (14-methyl-pentadecanoyl, iso-C16) + Diphosphate | cytosol | 2.7.7.41 | U3K_RS10495 | -
isohexadecanoyl-CDPdiacylglycerolsn-glycerol-3-phosphate 3-phosphatidyltransferase | CDP-1,2-diisohexadecanoylglycerol (14-methyl-pentadecanoyl, iso-C16) + Glycerol 3-phosphate → CMP + H+ + Phosphatidylglycerophosphate (14-methylpentadecanoyl, iso-C16) | cytosol | 2.7.8.5 | U3K_RS10605 | -
isoheptadecanoyl-glycerol-3-phosphate O-acyltransferase | Glycerol 3-phosphate + fa11coa, Iso-C17:0 CoA Isoheptadecanoyl-CoA → 1-isoheptadecanoyl-sn-glycerol 3-phosphate (15-methyl-hexadecanoyl, iso-C17) + CoA | cytosol | 2.3.1.15 | U3K_RS10955 and U3K_RS10035 | -
isoheptadecanoyl-1-acylglycerol-3-phosphate O-acyltransferase | 1-isoheptadecanoyl-sn-glycerol 3-phosphate (15-methyl-hexadecanoyl, iso-C17) + fa11coa, Iso-C17:0 CoA Isoheptadecanoyl-CoA → CoA + 1,2-diisoheptadecanoyl-sn-glycerol 3-phosphate (15-methyl-hexadecanoyl, iso-C17) | cytosol | 2.3.1.51 | U3K_RS13005 | -
isoheptadecanoyl-phosphatidate cytidylyltransferase | CTP + H+ + 1,2-diisoheptadecanoyl-sn-glycerol 3-phosphate (15-methyl-hexadecanoyl, iso-C17) → CDP-1,2-diisoheptadecanoylglycerol (15-methyl-hexadecanoyl, iso-C17) + Diphosphate | cytosol | 2.7.7.41 | U3K_RS10495 | -
isoheptadecanoyl-CDPdiacylglycerolsn-glycerol-3-phosphate 3-phosphatidyltransferase | CDP-1,2-diisoheptadecanoylglycerol (15-methyl-hexadecanoyl, iso-C17) + Glycerol 3-phosphate → CMP + H+ + Phosphatidylglycerophosphate (15-methyl-hexadecanoyl, iso-C17) | cytosol | 2.7.8.5 | U3K_RS10605 | -
isoheptadecanoyl-Phosphatidylglycerophosphate phosphohydrolase | H2O + Phosphatidylglycerophosphate (15-methyl-hexadecanoyl, iso-C17) → Phosphatidylglycerol (15-methyl-hexadecanoyl, iso-C17) + phosphate | cytosol | 3.1.3.27 | - | -
isoheptadecanoyl-CDPdiacylglycerol-serine O-phosphatidyltransferase | CDP-1,2-diisoheptadecanoylglycerol (15-methyl-hexadecanoyl, iso-C17) + L-serine → CMP + H+ + Phosphatidylserine (15-methyl-hexadecanoyl, iso-C17) | cytosol | 2.7.8.8 | - | -
isoheptadecanoyl-phosphatidylserine decarboxylase | H+ + Phosphatidylserine (15-methyl-hexadecanoyl, iso-C17) → CO2 + Phosphatidylethanolamine (15-methyl-hexadecanoyl, iso-C17) | cytosol | 4.1.1.65 | - | -
isoheptadecanoyl-phosphatidic acid phosphatase | H2O + 1,2-diisoheptadecanoyl-sn-glycerol 3-phosphate (15-methyl-hexadecanoyl, iso-C17) → 1,2-Diisoheptadecanoyl-sn-glycerol + phosphate | cytosol | 3.1.3.4 | - | -
isoheptadecanoyl-Diacylglycerol kinase | 1,2-Diisoheptadecanoyl-sn-glycerol + ATP → ADP + H+ + 1,2-diisoheptadecanoyl-sn-glycerol 3-phosphate (15-methyl-hexadecanoyl, iso-C17) | cytosol | 2.7.1.107 | U3K_RS12250 | -
glycerol-3-phosphate cytidylyltransferase | CTP + Glycerol 3-phosphate + H+ → CDPglycerol + Diphosphate | cytosol | 2.7.7.39 | U3K_RS07140 | -
Glycerol-3-Phosphate Dehydrogenase (NAD) | Glycerol 3-phosphate + NAD+ ⇌ Dihydroxyacetone phosphate + H+ + NADH | cytosol | 1.1.1.94 | U3K_RS11535 | -
Alkaline Phosphatase | Dihydroxyacetone phosphate + H2O → glycerone + phosphate | cytosol | 3.1.3.1 | U3K_RS17580 | -
glycerol-3-phosphate dehydrogenase (NADP) | Glycerol 3-phosphate + NADP+ → Dihydroxyacetone phosphate + H+ + NADPH | cytosol | 1.1.1.94 | U3K_RS11535 | -
glycerol-3-phosphate dehydrogenase (ubiquinone-8) | Glycerol 3-phosphate + Ubiquinone-8 → Dihydroxyacetone phosphate + Ubiquinol-8 | cytosol | 1.1.99.5 | U3K_RS10690 | -
glycerol-3-phosphate dehydrogenase (menaquinone-8) | Glycerol 3-phosphate + Menaquinone 8 → Dihydroxyacetone phosphate + Menaquinol 8 | cytosol | 1.1.99.5 | U3K_RS10690 | -
glycerol-3-phosphate dehydrogenase (demethylmenaquinone-8) | 2-Demethylmenaquinone 8 + Glycerol 3-phosphate → 2-Demethylmenaquinol 8 + Dihydroxyacetone phosphate | cytosol | 1.1.99.5 | U3K_RS10690 | -
glycerol 3 phosphate dehydrogenase FAD irreversible | FAD + Glycerol 3-phosphate → Dihydroxyacetone phosphate + FADH2 | cytosol | - | U3K_RS10690 | -
Phosphatidylserine syntase (n-C18:0) | CDP-1,2-dioctadecanoylglycerol + L-serine → CMP + H+ + phosphatidylserine (dioctadecanoyl, n-C18:0) | cytosol | 2.7.8.8 | - | -
Phosphatidylserine decarboxylase (n-C18:0) | H+ + phosphatidylserine (dioctadecanoyl, n-C18:0) → CO2 + phosphatidylethanolamine (dioctadecanoyl, n-C18:0) | cytosol | 4.1.1.65 | - | -
anteisopentadecanoyl-UDP-glucosyltransferase (monoglucosyl) | 1,2-Dianteisopentadecanoyl-sn-glycerol + UDPglucose ⇌ H+ + Monoglucosyl-1,2 dianteisopentadecanoylglycerol + UDP | cytosol | - | U3K_RS08900 | -
anteisopentadecanoyl-UDP-glucosyltransferase (diglucosyl) | Monoglucosyl-1,2 dianteisopentadecanoylglycerol + UDPglucose ⇌ Diglucosyl-1,2 dianteisopentadecanoylglycerol + H+ + UDP | cytosol | - | U3K_RS08900 | -
6-carboxyhexanoate-CoA ligase | ATP + CoA + Pimelate → AMP + Pimeloyl-CoA + Diphosphate | cytosol | 6.2.1.14 | - | -
diacylglycerol kinase (n-C12:0) | 1,2-Diacyl-sn-glycerol (didodecanoyl, n-C12:0) + ATP → ADP + H+ + 1,2-didodecanoyl-sn-glycerol 3-phosphate | cytosol | 2.7.1.107 | U3K_RS12250 | -
diacylglycerol kinase (n-C14:0) | 1,2-Diacyl-sn-glycerol (ditetradecanoyl, n-C14:0) + ATP → ADP + H+ + 1,2-ditetradecanoyl-sn-glycerol 3-phosphate | cytosol | 2.7.1.107 | U3K_RS12250 | -
diacylglycerol kinase (n-C14:1) | 1,2-Diacyl-sn-glycerol (ditetradec-7-enoyl, n-C14:1) + ATP → ADP + H+ + 1,2-ditetradec-7-enoyl-sn-glycerol 3-phosphate | cytosol | 2.7.1.107 | U3K_RS12250 | -
diacylglycerol kinase (n-C16:0) | 1,2-Diacyl-sn-glycerol (dihexadecanoyl, n-C16:0) + ATP → ADP + H+ + 1,2-dihexadecanoyl-sn-glycerol 3-phosphate | cytosol | 2.7.1.107 | U3K_RS12250 | -
diacylglycerol kinase (n-C16:1) | 1,2-Diacyl-sn-glycerol (dihexadec-9-enoyl, n-C16:1) + ATP → ADP + H+ + 1,2-dihexadec-9-enoyl-sn-glycerol 3-phosphate | cytosol | 2.7.1.107 | U3K_RS12250 | -
diacylglycerol kinase (n-C18:1) | 1,2-Diacyl-sn-glycerol (dioctadec-11-enoyl, n-C18:1) + ATP → ADP + H+ + 1,2-dioctadec-11-enoyl-sn-glycerol 3-phosphate | cytosol | 2.7.1.107 | U3K_RS12250 | -
Glycerophosphodiester Phosphodiesterase (Glycerophosphocholine) | sn-Glycero-3-phosphocholine + H2O → Choline + Glycerol 3-phosphate + H+ | cytosol | 3.1.4.2, 3.1.4.46 | (U3K_RS09400 or U3K_RS18150) or (U3K_RS05175 or U3K_RS08620 or U3K_RS12975) | -
anteisopentadecanoyl-Diacylglycerol kinase | 1,2-Dianteisopentadecanoyl-sn-glycerol + ATP → ADP + H+ + 1,2-dianteisopentadecanoyl-sn-glycerol 3-phosphate (12-methyl-tetradecanoyl, anteiso-C15) | cytosol | 2.7.1.107 | U3K_RS12250 | -
isohexadecanoyl-Diacylglycerol kinase | 1,2-Diisohexadecanoyl-sn-glycerol + ATP → ADP + H+ + 1,2-diisohexadecanoyl-sn-glycerol 3-phosphate (14-methyl-pentadecanoyl, iso-C16) | cytosol | 2.7.1.107 | U3K_RS12250 | -
isopentadecanoyl-Diacylglycerol kinase | 1,2-Diisopentadecanoyl-sn-glycerol + ATP → ADP + H+ + 1,2-diisopentadecanoyl-sn-glycerol 3-phosphate (13-methyl-tetradecanoyl, iso-C15) | cytosol | 2.7.1.107 | U3K_RS12250 | -
isotetradecanoyl-Diacylglycerol kinase | 1,2-Diisotetradecanoyl-sn-glycerol + ATP → ADP + H+ + 1,2-diisotetradecanoyl-sn-glycerol 3-phosphate (12-methyl-tridecanoyl, iso-C14) | cytosol | 2.7.1.107 | U3K_RS12250 | -
Lysophospholipase L1 (2-acylglycerophosphoethanolamine, n-C12:0) | 1-Acyl-sn-glycero-3-phosphoethanolamine (n-C12:0) + H2O → laurate + sn-Glycero-3-phosphoethanolamine + H+ | cytosol | 3.1.1.5 | U3K_RS10695 or U3K_RS13185 | -
Glycerophosphodiester phosphodiesterase (Glycerophosphoethanolamine) | sn-Glycero-3-phosphoethanolamine + H2O → Ethanolamine + Glycerol 3-phosphate + H+ | cytosol | 3.1.4.46 | (U3K_RS18150 or U3K_RS09400) or (U3K_RS08620 or U3K_RS05175 or U3K_RS12975) | -
Lysophospholipase L1 (2-acylglycerophosphoethanolamine, n-C14:0) | 1-Acyl-sn-glycero-3-phosphoethanolamine (n-C14:0) + H2O → sn-Glycero-3-phosphoethanolamine + H+ + tetradecanoate (n-C14:0) | cytosol | 3.1.1.5 | U3K_RS10695 or U3K_RS13185 | -
Lysophospholipase L1 (2-acylglycerophosphoethanolamine, n-C14:1) | 1-Acyl-sn-glycero-3-phosphoethanolamine (n-C14:1) + H2O → sn-Glycero-3-phosphoethanolamine + H+ + tetradecenoate (n-C14:1) | cytosol | 3.1.1.5 | U3K_RS10695 or U3K_RS13185 | -
Lysophospholipase L1 (2-acylglycerophosphoethanolamine, n-C16:0) | 1-Acyl-sn-glycero-3-phosphoethanolamine (n-C16:0) + H2O → sn-Glycero-3-phosphoethanolamine + H+ + Hexadecanoate (n-C16:0) | cytosol | 3.1.1.5 | U3K_RS10695 or U3K_RS13185 | -
Lysophospholipase L1 (2-acylglycerophosphoethanolamine, n-C16:1) | 1-Acyl-sn-glycero-3-phosphoethanolamine (n-C16:1) + H2O → sn-Glycero-3-phosphoethanolamine + H+ + Hexadecenoate (n-C16:1) | cytosol | 3.1.1.5 | U3K_RS13185 or U3K_RS10695 | -
Lysophospholipase L1 (2-acylglycerophosphoethanolamine, n-C18:0) | 1-Acyl-sn-glycero-3-phosphoethanolamine (n-C18:0) + H2O → sn-Glycero-3-phosphoethanolamine + H+ + octadecanoate (n-C18:0) | cytosol | 3.1.1.5 | U3K_RS13185 or U3K_RS10695 | -
Lysophospholipase L1 (2-acylglycerophosphoethanolamine, n-C18:1) | 1-Acyl-sn-glycero-3-phosphoethanolamine (n-C18:1) + H2O → sn-Glycero-3-phosphoethanolamine + H+ + octadecenoate (n-C18:1) | cytosol | 3.1.1.5 | U3K_RS10695 or U3K_RS13185 | -
Lysophospholipase L1 (2-acylglycerophosphoglycerol, n-C12:0) | 1-Acyl-sn-glycero-3-phosphoglycerol (n-C12:0) + H2O → laurate + Glycerophosphoglycerol + H+ | cytosol | 3.1.1.5 | U3K_RS10695 or U3K_RS13185 | -
Glycerophosphodiester phosphodiesterase (Glycerophosphoglycerol) | Glycerophosphoglycerol + H2O → Glycerol 3-phosphate + Glycerol + H+ | cytosol | 3.1.4.46 | (U3K_RS18150 or U3K_RS09400) or (U3K_RS05175 or U3K_RS08620 or U3K_RS12975) | -
Lysophospholipase L1 (2-acylglycerophosphoglycerol, n-C14:0) | 1-Acyl-sn-glycero-3-phosphoglycerol (n-C14:0) + H2O → Glycerophosphoglycerol + H+ + tetradecanoate (n-C14:0) | cytosol | 3.1.1.5 | U3K_RS13185 or U3K_RS10695 | -
Lysophospholipase L1 (2-acylglycerophosphoglycerol, n-C14:1) | 1-Acyl-sn-glycero-3-phosphoglycerol (n-C14:1) + H2O → Glycerophosphoglycerol + H+ + tetradecenoate (n-C14:1) | cytosol | 3.1.1.5 | U3K_RS10695 or U3K_RS13185 | -
Lysophospholipase L1 (2-acylglycerophosphoglycerol, n-C16:0) | 1-Acyl-sn-glycero-3-phosphoglycerol (n-C16:0) + H2O → Glycerophosphoglycerol + H+ + Hexadecanoate (n-C16:0) | cytosol | 3.1.1.5 | U3K_RS10695 or U3K_RS13185 | -
Lysophospholipase L1 (2-acylglycerophosphoglycerol, n-C16:1) | 1-Acyl-sn-glycero-3-phosphoglycerol (n-C16:1) + H2O → Glycerophosphoglycerol + H+ + Hexadecenoate (n-C16:1) | cytosol | 3.1.1.5 | U3K_RS13185 or U3K_RS10695 | -
Lysophospholipase L1 (2-acylglycerophosphoglycerol, n-C18:0) | 1-Acyl-sn-glycero-3-phosphoglycerol (n-C18:0) + H2O → Glycerophosphoglycerol + H+ + octadecanoate (n-C18:0) | cytosol | 3.1.1.5 | U3K_RS10695 or U3K_RS13185 | -
Lysophospholipase L1 (2-acylglycerophosphoglycerol, n-C18:1) | 1-Acyl-sn-glycero-3-phosphoglycerol (n-C18:1) + H2O → Glycerophosphoglycerol + H+ + octadecenoate (n-C18:1) | cytosol | 3.1.1.5 | U3K_RS13185 or U3K_RS10695 | -
Lysophospholipase L2 (2-acylglycerophosphotidate, n-C12:0) | 2-dodecanoyl-sn-glycerol 3-phosphate + H2O → laurate + Glycerol 3-phosphate + 2 H+ | cytosol | 3.1.1.5 | U3K_RS13185 or U3K_RS10695 | -
Lysophospholipase L2 (2-acylglycerophosphotidate, n-C14:0) | 2-tetradecanoyl-sn-glycerol 3-phosphate + H2O → Glycerol 3-phosphate + 2 H+ + tetradecanoate (n-C14:0) | cytosol | 3.1.1.5 | U3K_RS10695 or U3K_RS13185 | -
Lysophospholipase L2 (2-acylglycerophosphotidate, n-C14:1) | 2-tetradec-7-enoyl-sn-glycerol 3-phosphate + H2O → Glycerol 3-phosphate + 2 H+ + tetradecenoate (n-C14:1) | cytosol | 3.1.1.5 | U3K_RS13185 or U3K_RS10695 | -
Lysophospholipase L2 (2-acylglycerophosphotidate, n-C16:0) | 2-hexadecanoyl-sn-glycerol 3-phosphate + H2O → Glycerol 3-phosphate + 2 H+ + Hexadecanoate (n-C16:0) | cytosol | 3.1.1.5 | U3K_RS13185 or U3K_RS10695 | -
Lysophospholipase L2 (2-acylglycerophosphotidate, n-C16:1) | 2-hexadec-9-enoyl-sn-glycerol 3-phosphate + H2O → Glycerol 3-phosphate + 2 H+ + Hexadecenoate (n-C16:1) | cytosol | 3.1.1.5 | U3K_RS13185 or U3K_RS10695 | -
Lysophospholipase L2 (2-acylglycerophosphotidate, n-C18:0) | 2-octadecanoyl-sn-glycerol 3-phosphate + H2O → Glycerol 3-phosphate + 2 H+ + octadecanoate (n-C18:0) | cytosol | 3.1.1.5 | U3K_RS13185 or U3K_RS10695 | -
Lysophospholipase L2 (2-acylglycerophosphotidate, n-C18:1) | 2-octadec-11-enoyl-sn-glycerol 3-phosphate + H2O → Glycerol 3-phosphate + 2 H+ + octadecenoate (n-C18:1) | cytosol | 3.1.1.5 | U3K_RS10695 or U3K_RS13185 | -
Lysophospholipase L2 (2-acylglycerophosphoethanolamine, n-C12:0) | 2-Acyl-sn-glycero-3-phosphoethanolamine (n-C12:0) + H2O → laurate + sn-Glycero-3-phosphoethanolamine + H+ | cytosol | 3.1.1.5 | U3K_RS10695 or U3K_RS13185 | -
Lysophospholipase L2 (2-acylglycerophosphoethanolamine, n-C14:0) | 2-Acyl-sn-glycero-3-phosphoethanolamine (n-C14:0) + H2O → sn-Glycero-3-phosphoethanolamine + H+ + tetradecanoate (n-C14:0) | cytosol | 3.1.1.5 | U3K_RS10695 or U3K_RS13185 | -
Lysophospholipase L2 (2-acylglycerophosphoethanolamine, n-C14:1) | 2-Acyl-sn-glycero-3-phosphoethanolamine (n-C14:1) + H2O → sn-Glycero-3-phosphoethanolamine + H+ + tetradecenoate (n-C14:1) | cytosol | 3.1.1.5 | U3K_RS13185 or U3K_RS10695 | -
Lysophospholipase L2 (2-acylglycerophosphoethanolamine, n-C16:0) | 2-Acyl-sn-glycero-3-phosphoethanolamine (n-C16:0) + H2O → sn-Glycero-3-phosphoethanolamine + H+ + Hexadecanoate (n-C16:0) | cytosol | 3.1.1.5 | U3K_RS10695 or U3K_RS13185 | -
Lysophospholipase L2 (2-acylglycerophosphoethanolamine, n-C16:1) | 2-Acyl-sn-glycero-3-phosphoethanolamine (n-C16:1) + H2O → sn-Glycero-3-phosphoethanolamine + H+ + Hexadecenoate (n-C16:1) | cytosol | 3.1.1.5 | U3K_RS13185 or U3K_RS10695 | -
Lysophospholipase L2 (2-acylglycerophosphoethanolamine, n-C18:0) | 2-Acyl-sn-glycero-3-phosphoethanolamine (n-C18:0) + H2O → sn-Glycero-3-phosphoethanolamine + H+ + octadecanoate (n-C18:0) | cytosol | 3.1.1.5 | U3K_RS13185 or U3K_RS10695 | -
Lysophospholipase L2 (2-acylglycerophosphoethanolamine, n-C18:1) | 2-Acyl-sn-glycero-3-phosphoethanolamine (n-C18:1) + H2O → sn-Glycero-3-phosphoethanolamine + H+ + octadecenoate (n-C18:1) | cytosol | 3.1.1.5 | U3K_RS13185 or U3K_RS10695 | -
Lysophospholipase L2 (2-acylglycerophosphoglycerol, n-C12:0) | 2-Acyl-sn-glycero-3-phosphoglycerol (n-C12:0) + H2O → laurate + Glycerophosphoglycerol + H+ | cytosol | 3.1.1.5 | U3K_RS10695 or U3K_RS13185 | -
Lysophospholipase L2 (2-acylglycerophosphoglycerol, n-C14:0) | 2-Acyl-sn-glycero-3-phosphoglycerol (n-C14:0) + H2O → Glycerophosphoglycerol + H+ + tetradecanoate (n-C14:0) | cytosol | 3.1.1.5 | U3K_RS13185 or U3K_RS10695 | -
Lysophospholipase L2 (2-acylglycerophosphoglycerol, n-C14:1) | 2-Acyl-sn-glycero-3-phosphoglycerol (n-C14:1) + H2O → Glycerophosphoglycerol + H+ + tetradecenoate (n-C14:1) | cytosol | 3.1.1.5 | U3K_RS13185 or U3K_RS10695 | -
Lysophospholipase L2 (2-acylglycerophosphoglycerol, n-C16:0) | 2-Acyl-sn-glycero-3-phosphoglycerol (n-C16:0) + H2O → Glycerophosphoglycerol + H+ + Hexadecanoate (n-C16:0) | cytosol | 3.1.1.5 | U3K_RS13185 or U3K_RS10695 | -
Lysophospholipase L2 (2-acylglycerophosphoglycerol, n-C16:1) | 2-Acyl-sn-glycero-3-phosphoglycerol (n-C16:1) + H2O → Glycerophosphoglycerol + H+ + Hexadecenoate (n-C16:1) | cytosol | 3.1.1.5 | U3K_RS13185 or U3K_RS10695 | -
Lysophospholipase L2 (2-acylglycerophosphoglycerol, n-C18:0) | 2-Acyl-sn-glycero-3-phosphoglycerol (n-C18:0) + H2O → Glycerophosphoglycerol + H+ + octadecanoate (n-C18:0) | cytosol | 3.1.1.5 | U3K_RS10695 or U3K_RS13185 | -
Lysophospholipase L2 (2-acylglycerophosphoglycerol, n-C18:1) | 2-Acyl-sn-glycero-3-phosphoglycerol (n-C18:1) + H2O → Glycerophosphoglycerol + H+ + octadecenoate (n-C18:1) | cytosol | 3.1.1.5 | U3K_RS13185 or U3K_RS10695 | -

Subsystem: Glycerophospholipid metabolism